One subsystem of KBase model GCF_000235605.1, a genome-scale metabolic model of Desulfosporosinus orientis DSM 765: 25 reactions and 55 genes.
The model file names no subsystems; reactions are grouped by the subsystem or pathway that their identifiers have in BiGG, VMH, KEGG or MetaCyc, so a group may be only a fragment of its pathway.

- H2O [cytosol] + ATP [cytosol] + Cbl [extracellular space] -> ADP [cytosol] + Phosphate [cytosol] + H+ [cytosol] + Cbl [cytosol]. Cob(1)alamin transport via ABC system (EC 3.6.3.33), encoded by DESOR_RS18770.
- H2O [cytosol] + ATP [cytosol] + Glycerol-3-phosphate [extracellular space] -> ADP [cytosol] + Phosphate [cytosol] + H+ [cytosol] + Glycerol-3-phosphate [cytosol]. ATP phosphohydrolase (glycerol-3-phosphate-importing) (EC 3.6.3.20, 7.6.2.j), encoded by DESOR_RS21850 and DESOR_RS26160 and DESOR_RS26320.
- H2O [cytosol] + ATP [cytosol] + L-Leucine [extracellular space] -> ADP [cytosol] + Phosphate [cytosol] + H+ [cytosol] + L-Leucine [cytosol]. nonpolar-amino-acid-transporting ATPase (EC 3.6.3.22), encoded by (DESOR_RS14540 and DESOR_RS24505 and DESOR_RS19155 and DESOR_RS27045 and DESOR_RS08715 and DESOR_RS03760) or (DESOR_RS18225 and DESOR_RS27065 and DESOR_RS19175 and DESOR_RS03780 and DESOR_RS24485) or (DESOR_RS19165 and DESOR_RS14530 and DESOR_RS03770 and DESOR_RS27055 and DESOR_RS24495) or (DESOR_RS08710 and DESOR_RS19160 and DESOR_RS27050 and DESOR_RS14535 and DESOR_RS24500 and DESOR_RS03765) or (DESOR_RS19170 and DESOR_RS03775 and DESOR_RS08695 and DESOR_RS27060 and DESOR_RS24490 and DESOR_RS14525).
- H2O [cytosol] + ATP [cytosol] + L-Methionine [extracellular space] -> ADP [cytosol] + Phosphate [cytosol] + L-Methionine [cytosol] + H+ [cytosol]. nonpolar-amino-acid-transporting ATPase (EC 3.6.3.22), encoded by DESOR_RS12110 and DESOR_RS12100 and DESOR_RS03555 and DESOR_RS03550.
- H2O [cytosol] + ATP [cytosol] + Choline [extracellular space] -> ADP [cytosol] + Phosphate [cytosol] + H+ [cytosol] + Choline [cytosol]. choline transport via ABC system, encoded by DESOR_RS24365.
- H2O [cytosol] + ATP [cytosol] + ethanesulfonate [extracellular space] -> ADP [cytosol] + Phosphate [cytosol] + H+ [cytosol] + ethanesulfonate [cytosol]. ethanesulfonate transport via ABC system, encoded by DESOR_RS23815 and DESOR_RS23820.
- H2O [cytosol] + ATP [cytosol] + Taurine [extracellular space] -> ADP [cytosol] + Phosphate [cytosol] + H+ [cytosol] + Taurine [cytosol]. ATP phosphohydrolase (taurine-importing) (EC 3.6.3.36, 3.A.1.17.-), encoded by DESOR_RS23815 and DESOR_RS23820.
- H2O [cytosol] + ATP [cytosol] + Spermidine [extracellular space] -> ADP [cytosol] + Phosphate [cytosol] + H+ [cytosol] + Spermidine [cytosol]. spermidine transport via ABC system (EC 3.6.3.31), encoded by DESOR_RS08830.
- H2O [cytosol] + ATP [cytosol] + D-Methionine [extracellular space] -> ADP [cytosol] + Phosphate [cytosol] + H+ [cytosol] + D-Methionine [cytosol]. D-methionine transport via ABC system (EC 7.4.2.j), encoded by DESOR_RS12110 and DESOR_RS12100 and DESOR_RS03555 and DESOR_RS03550.
- H2O [cytosol] + ATP [cytosol] + Putrescine [extracellular space] -> ADP [cytosol] + Phosphate [cytosol] + H+ [cytosol] + Putrescine [cytosol]. putrescine transport via ABC system (EC 3.6.3.31), encoded by DESOR_RS08830.
- H2O [cytosol] + ATP [cytosol] + L-Arabinose [extracellular space] -> ADP [cytosol] + Phosphate [cytosol] + H+ [cytosol] + L-Arabinose [cytosol]. L-arabinose transport via ABC system, encoded by DESOR_RS26315.
- H2O [cytosol] + ATP [cytosol] + Maltose [extracellular space] -> ADP [cytosol] + Phosphate [cytosol] + H+ [cytosol] + Maltose [cytosol]. Maltose-ABC transport (EC 3.6.3.18, 3.6.3.19, 3.A.1.1.-), encoded by DESOR_RS26315.
- H2O [cytosol] + ATP [cytosol] + Isethionate [extracellular space] -> ADP [cytosol] + Phosphate [cytosol] + H+ [cytosol] + Isethionate [cytosol]. Isethionate transport via ABC system, encoded by DESOR_RS23815 and DESOR_RS23820.
- H2O [cytosol] + ATP [cytosol] + butanesulfonate [extracellular space] -> ADP [cytosol] + Phosphate [cytosol] + H+ [cytosol] + butanesulfonate [cytosol]. butanesulfonate transport via ABC system, encoded by DESOR_RS23815 and DESOR_RS23820.
- H2O [cytosol] + ATP [cytosol] + BET [extracellular space] -> ADP [cytosol] + Phosphate [cytosol] + H+ [cytosol] + BET [cytosol]. Glycine betaine transport via ABC system (EC 3.A.1.12.-), encoded by DESOR_RS24360.
- Formate [extracellular space] + H+ [extracellular space] <-> Formate [cytosol] + H+ [cytosol]. formate transport in via proton symport, encoded by DESOR_RS21680.
- H2O [cytosol] + ATP [cytosol] + L-Proline [extracellular space] -> ADP [cytosol] + Phosphate [cytosol] + H+ [cytosol] + L-Proline [cytosol]. nonpolar-amino-acid-transporting ATPase (EC 3.6.3.22), encoded by DESOR_RS24360.
- Mn2+ [extracellular space] + H+ [extracellular space] -> Mn2+ [cytosol] + H+ [cytosol]. manganese transport in via proton symport (EC 2.A.55.-.-), encoded by DESOR_RS26820 and DESOR_RS09030.
- H2O [cytosol] + ATP [cytosol] + D-Ribose [extracellular space] -> ADP [cytosol] + Phosphate [cytosol] + H+ [cytosol] + D-Ribose [cytosol]. monosaccharide-transporting ATPase (EC 3.6.3.17), encoded by DESOR_RS02890 and DESOR_RS02885 and DESOR_RS23780 and DESOR_RS26185 and DESOR_RS21890 and DESOR_RS02880 and DESOR_RS13910 and DESOR_RS02875.
- H2O [cytosol] + ATP [cytosol] + Sulfoacetate [extracellular space] -> ADP [cytosol] + Phosphate [cytosol] + H+ [cytosol] + Sulfoacetate [cytosol]. sulfoacetate transport via ABC system, encoded by DESOR_RS23815 and DESOR_RS23820.
- H2O [cytosol] + ATP [cytosol] + L-Isoleucine [extracellular space] -> ADP [cytosol] + Phosphate [cytosol] + H+ [cytosol] + L-Isoleucine [cytosol]. nonpolar-amino-acid-transporting ATPase (EC 3.6.3.22), encoded by (DESOR_RS14540 and DESOR_RS24505 and DESOR_RS19155 and DESOR_RS27045 and DESOR_RS08715 and DESOR_RS03760) or (DESOR_RS18225 and DESOR_RS27065 and DESOR_RS19175 and DESOR_RS03780 and DESOR_RS24485) or (DESOR_RS19165 and DESOR_RS14530 and DESOR_RS03770 and DESOR_RS27055 and DESOR_RS24495) or (DESOR_RS08710 and DESOR_RS19160 and DESOR_RS27050 and DESOR_RS14535 and DESOR_RS24500 and DESOR_RS03765) or (DESOR_RS19170 and DESOR_RS03775 and DESOR_RS08695 and DESOR_RS27060 and DESOR_RS24490 and DESOR_RS14525).
- H2O [cytosol] + ATP [cytosol] + methanesulfonate [extracellular space] -> ADP [cytosol] + Phosphate [cytosol] + H+ [cytosol] + methanesulfonate [cytosol]. methanesulfonate transport via ABC system, encoded by DESOR_RS23815 and DESOR_RS23820.
- H2O [cytosol] + ATP [cytosol] + L-Glutamine [extracellular space] -> ADP [cytosol] + Phosphate [cytosol] + L-Glutamine [cytosol] + H+ [cytosol]. ATP phosphohydrolase (polar-amino-acid-importing) (EC 3.6.3.21, 7.4.2.1), encoded by DESOR_RS02600 and DESOR_RS26470.
- H2O [cytosol] + ATP [cytosol] + L-Valine [extracellular space] -> ADP [cytosol] + Phosphate [cytosol] + H+ [cytosol] + L-Valine [cytosol]. nonpolar-amino-acid-transporting ATPase (EC 3.6.3.22), encoded by (DESOR_RS24505 and DESOR_RS14540 and DESOR_RS19155 and DESOR_RS27045 and DESOR_RS08715 and DESOR_RS03760) or (DESOR_RS18225 and DESOR_RS27065 and DESOR_RS19175 and DESOR_RS03780 and DESOR_RS24485) or (DESOR_RS19165 and DESOR_RS14530 and DESOR_RS03770 and DESOR_RS27055 and DESOR_RS24495) or (DESOR_RS08710 and DESOR_RS19160 and DESOR_RS27050 and DESOR_RS14535 and DESOR_RS24500 and DESOR_RS03765) or (DESOR_RS19170 and DESOR_RS03775 and DESOR_RS08695 and DESOR_RS27060 and DESOR_RS24490 and DESOR_RS14525).
- H2O [cytosol] + ATP [cytosol] + D-Glucose [extracellular space] -> ADP [cytosol] + Phosphate [cytosol] + D-Glucose [cytosol] + H+ [cytosol]. D-Glucose-ABC transport (EC 7.5.2.-), encoded by DESOR_RS26315.

Subsystem: Transport, Inner Membrane